3-hydroxypropanoate/4-hydroxybutanate cycle in an organism or community that the file does not name
Subsystem of Generated by homology with MetaCyc database (JunGeng/Microbiota-D3), a genome-scale metabolic model of an organism or community that the file does not name. It holds 4 reactions and 5 genes.

- 2 acetyl-CoA <=> acetoacetyl-CoA + CoA in the system. acetyl-CoA C-acetyltransferase;acetoacetyl-CoA thiolase;acetyl-CoA acetyltransferase;acetoacetyl-CoA beta-ketothiolase (EC 2.3.1.9), encoded by WP_089535135.1.
- acryloyl-CoA + NADPH + H+ => NADP+ + propanoyl-CoA in the system. acrylyl-CoA reductase (EC 1.3.1.84), encoded by WP_076632094.1.
- acetyl-CoA + a [BCCP dimer]-N6-carboxybiotinyl-L-lysine => malonyl-CoA + a [BCCP dimer]-N6-biotinyl-L-lysine in the system. acetyl-CoA carboxyltransferase;acetyl-CoA carboxylase;acetyl-CoA carboxytransferase;acetyl/propionyl-coa carboxylase alpha chain;Biotin carboxylase;acetyl CoA carboxytransferase (EC 2.1.3.15), encoded by WP_011374528.1 or WP_076631881.1.
- ATP + hydrogencarbonate + a [BCCP dimer]-N6-biotinyl-L-lysine => ADP + H+ + phosphate + a [BCCP dimer]-N6-carboxybiotinyl-L-lysine in the system. biotin carboxylase;Biotin carboxylase (EC 6.3.4.14), encoded by WP_011374526.1.